Folate Metabolism in an organism or community that the file does not name
Subsystem of ZS_bin_24_pep (JianfengLiu1/Biohydrogen_GEMs_iMeta), a genome-scale metabolic model of an organism or community that the file does not name. It holds 10 reactions and 6 genes.
The model file names no subsystems; reactions are grouped by the subsystem or pathway that their identifiers have in BiGG, VMH, KEGG or MetaCyc, so a group may be only a fragment of its pathway.

- 5-Formiminotetrahydrofolate + 2 H+ → 5,10-Methenyltetrahydrofolate + Ammonium in the cytosol. Formimidoyltransferase cyclodeaminase reversible (EC 4.3.1.4), encoded by ZS_bin_24_GM000528.
- H2O + 5,10-Methenyltetrahydrofolate ⇌ 10-Formyltetrahydrofolate + H+ in the cytosol. Methenyltetrahydrofolate cyclohydrolase (EC 1.5.1.15, 3.5.4.9), encoded by ZS_bin_24_GM000528 or ZS_bin_24_GM001006.
- 5,10-Methylenetetrahydrofolate + NADP+ ⇌ 5,10-Methenyltetrahydrofolate + NADPH in the cytosol. Methylenetetrahydrofolate dehydrogenase (NADP) (EC 1.5.1.5), encoded by ZS_bin_24_GM001006.
- H2O + 5,10-Methenyltetrahydrofolate → 5-Formyltetrahydrofolate + H+ in the cytosol. Tetrahydrofolate aminomethyltransferase (EC 2.1.2.10), encoded by ZS_bin_24_GM001021.
- 5-Formyltetrahydrofolate + L-Glutamate → N-Formyl-L-glutamate + 5,6,7,8-Tetrahydrofolate in the cytosol. 5-Formyltetrahydrofolate (EC 2.1.2.5), encoded by ZS_bin_24_GM000529.
- ATP + Formate + 5,6,7,8-Tetrahydrofolate → 10-Formyltetrahydrofolate + ADP + Phosphate in the cytosol. Formate-tetrahydrofolate ligase (EC 6.3.4.3), encoded by ZS_bin_24_GM001005.
- Glycolaldehyde + H2O + NAD+ → Glycolate + 2 H+ + NADH in the cytosol. Glycolaldehyde dehydrogenase (EC 1.2.1.21), encoded by ZS_bin_24_GM000114.
- 5,10-Methylenetetrahydrofolate + NAD+ → 5,10-Methenyltetrahydrofolate + NADH in the cytosol. Methylenetetrahydrofolate dehydrogenase  NAD (EC 1.5.1.15), encoded by ZS_bin_24_GM001006.
- 2 H+ + 5,10-Methylenetetrahydrofolate + NADPH → 5-Methyltetrahydrofolate + NADP+ in the cytosol. 5 10 methylenetetrahydrofolatereductase  NADPH (EC 1.5.1.20), no gene assigned.
- 7,8-Dihydrofolate + NAD+ ⇌ Folate + NADH in the cytosol. Dihydrofolate:NAD+ oxidoreductase Folate biosynthesis EC:1.5.1.3, no gene assigned.

Genes: ZS_bin_24_GM000528, ZS_bin_24_GM001005, ZS_bin_24_GM000114, ZS_bin_24_GM000529, ZS_bin_24_GM001006, ZS_bin_24_GM001021